Aminobenzoate degradation in Firmicutes bacterium CAG:102 (metagenomic species pangenome msp_0258)
Subsystem of Gut microbiome atlas model msp_0258, a genome-scale metabolic model of Firmicutes bacterium CAG:102 (metagenomic species pangenome msp_0258). It holds 5 reactions.
The model file names no subsystems; reactions are grouped by the subsystem or pathway that their identifiers have in BiGG, VMH, KEGG or MetaCyc, so a group may be only a fragment of its pathway.

1. anthranilyl-CoA,NADH:oxygen oxidoreductase (de-aromatizing), EC 1.14.13.40
   2 NADH + O2 + 2 H+ + Anthranilyl-CoA -> H2O + 2 NAD + 2-Amino-5-oxo-cyclohex-1-enecarboxy-CoA  (cytosol)

2. anthranilyl-CoA,NADH:oxygen oxidoreductase (de-aromatizing), EC 1.14.13.40
   2 NADPH + O2 + 2 H+ + Anthranilyl-CoA -> H2O + 2 NADP + 2-Amino-5-oxo-cyclohex-1-enecarboxy-CoA  (cytosol)

3. Acylamide aminohydrolase, EC 3.5.1.4
   H2O + Benzamide -> NH3 + Benzoate  (cytosol)

4. Nitrile aminohydrolase, EC 3.5.5.1
   2 H2O + Cyanobenzene <-> NH3 + Benzoate  (cytosol)

5. 3-hydroxy-5-oxohexanoyl-CoA:acetate CoA-transferase, EC 2.8.3.8
   Acetyl-CoA + 3-Hydroxy-5-oxohexanoate <-> Acetate + 3-Hydroxy-5-oxohexanoyl-CoA  (cytosol)